# De Novo Triacylglycerol Biosynthesis TG(24:0/18:1(9Z)/18:3(9Z,12Z,15Z)) (SMP0153823)

Organism: Bos taurus
Category: Metabolite Pathway / Metabolic
Propagated by homology from SMP0020297

## Summary
A triglyceride (TG, triacylglycerol, TAG, or triacylglyceride) is an ester derived from glycerol and three fatty acids. Triglycerides are the main constituents of body fat in humans and other animals, as well as vegetable fat. They are also present in the blood to enable the bidirectional transference of adipose fat and blood glucose from the liver, and are a major component of human skin oils. (Wikipedia) De novo biosynthesis of triglycerides is also known as the phosphatidic acid pathway, and it is mainly associated with the liver and adipose tissue. All membrane-localized enzymes are coloured dark green in the image. First, dihydroxyacetone phosphate (or glycerone phosphate) from glycolysis is used by the cytosolic enzyme glycerol-3-phosphate dehydrogenase [NAD(+)] to synthesize sn-glycerol 3-phosphate. Second, the mitochondrial outer membrane enzyme glycerol-3-phosphate acyltransferase esterifies an acyl-group to the sn-1 position of sn-glycerol 3-phosphate to form 1-acyl-sn-glycerol 3-phosphate (lysophosphatidic acid or LPA). The next three steps are localized to the endoplasmic reticulum membrane. The enzyme 1-acyl-sn-glycerol-3-phosphate acyltransferase converts LPA into phosphatidic acid (1,2-diacyl-sn-glycerol 3-phosphate) by esterifying an acyl-group to the sn-2 position of the glycerol backbone. Next, magnesium-dependent phosphatidate phosphatase catalyzes the conversion of phosphatidic acid into diacylglycerol. Last, the enzyme diacylglycerol O-acyltransferase synthesizes triacylglycerol from diacylglycerol and a fatty acyl-CoA.

## Proteins
Glycerol-3-phosphate dehydrogenase [NAD(+)], cytoplasmic (GPD1, Q5EA88)

## Metabolites
Coenzyme A; DG(24:0/18:1(9Z)/0:0); Dihydroxyacetone phosphate; Glycerol 3-phosphate; Hydrogen Ion; LysoPA(24:0/0:0); NAD; NADH; Oleoyl-CoA; PA(24:0/18:1(9Z)); Phosphate; Tetracosanoyl-CoA  ; TG(24:0/18:1(9Z)/18:3(9Z,12Z,15Z)); Water; α-Linolenoyl-CoA

## Reactions among these elements
1. Dihydroxyacetone phosphate + NADH => Glycerol 3-phosphate + NAD; catalysed by Glycerol-3-phosphate dehydrogenase [NAD(+)], cytoplasmic (GPD1)
2. Tetracosanoyl-CoA   + Glycerol 3-phosphate => Coenzyme A + LysoPA(24:0/0:0); catalysed by Glycerol-3-phosphate acyltransferase (GNPAT)
3. LysoPA(24:0/0:0) + Oleoyl-CoA => Coenzyme A + PA(24:0/18:1(9Z)); catalysed by 1-Acyl-sn-glycerol-3-phosphate acyltransferase
4. PA(24:0/18:1(9Z)) + Water => DG(24:0/18:1(9Z)/0:0) + Phosphate; catalysed by Phosphatidate phosphatase
5. DG(24:0/18:1(9Z)/0:0) + α-Linolenoyl-CoA => TG(24:0/18:1(9Z)/18:3(9Z,12Z,15Z)) + Coenzyme A; catalysed by Diacylglycerol O-acyltransferase

## References
PMID 16305752, PMID 16276094, PMID 11860120, PMID 19393038, PMID 11827942, PMID 12077321